One subsystem of HS (PaulineGHG/aucomana), a genome-scale metabolic model of an organism or community that the file does not name: 3 reactions and 6 genes.

reaction | equation | compartment | EC | gene rule | PMID
TDP-4-keto-6-deoxy-D-glucose transaminase | 2-oxoglutarate + dTDP-viosamine <-> L-glutamate + dTDP-4-dehydro-6-deoxy-α-D-glucopyranose | cytosol | - | CP000802_1_4008 | -
glucose-1-phosphate thymidylyltransferase | dTTP + H+ + α-D-glucopyranose 1-phosphate -> dTDP-α-D-glucose + diphosphate | cytosol | - | (CP000802_1_2170) or (CP000802_1_0424) or (CP000802_1_4006) or (CP000802_1_4006 and CP000802_1_2170) | -
dTDP-glucose 4,6-dehydratase | dTDP-α-D-glucose -> H2O + dTDP-4-dehydro-6-deoxy-α-D-glucopyranose | cytosol | - | (CP000802_1_2171) or (CP000802_1_4005) | -

Subsystem: dTDP-N-acetylviosamine biosynthesis